Cardiolipin Biosynthesis CL(18:2(9Z,12Z)/20:3(8Z,11Z,14Z)/20:4(8Z,11Z,14Z,17Z)/20:5(5Z,8Z,11Z,14Z,17Z)) (SMP0085405, PW086423)

Organism: Caenorhabditis elegans
Category: Metabolic

Reactions:
1. NADH + Dihydroxyacetone phosphate + Hydrogen Ion => NAD + Glycerol 3-phosphate; catalysed by Glycerol-3-phosphate dehydrogenase [NAD(+)], cytoplasmic (gpdh-2)
2. Linoleoyl-CoA + Glycerol 3-phosphate => Coenzyme A + LPA(18:2(9Z,12Z)/0:0); catalysed by Probable glycerol-3-phosphate acyltransferase, mitochondrial (acl-6)
3. LPA(18:2(9Z,12Z)/0:0) + Dihomo-gamma-Linolenoyl-CoA => Coenzyme A + PA(18:2(9Z,12Z)/20:3(8Z,11Z,14Z)); catalysed by Putative 1-acyl-sn-glycerol-3-phosphate acyltransferase acl-1 (acl-1)
4. Transport: PA(18:2(9Z,12Z)/20:3(8Z,11Z,14Z)) [Mitochondrial Outer Membrane] => PA(18:2(9Z,12Z)/20:3(8Z,11Z,14Z)) [Mitochondrial Inner Membrane]
5. Cytidine triphosphate + PA(18:2(9Z,12Z)/20:3(8Z,11Z,14Z)) => Pyrophosphate + CDP-DG(18:2(9Z,12Z)/20:3(8Z,11Z,14Z)); catalysed by Phosphatidate cytidylyltransferase (cdgs-1); EC 2.7.7.41
6. Glycerol 3-phosphate + CDP-DG(18:2(9Z,12Z)/20:3(8Z,11Z,14Z)) => Cytidine monophosphate + PGP(18:2(9Z,12Z)/20:3(8Z,11Z,14Z)); catalysed by CDP-diacylglycerol--glycerol-3-phosphate 3-phosphatidyltransferase (pgs-1); EC 2.7.8.5
7. Water + PGP(18:2(9Z,12Z)/20:3(8Z,11Z,14Z)) => PG(18:2(9Z,12Z)/20:3(8Z,11Z,14Z)) + Phosphate; catalysed by Uncharacterized protein (F13D11.3)
8. PG(18:2(9Z,12Z)/20:3(8Z,11Z,14Z)) + CDP-DG(20:4(8Z,11Z,14Z,17Z)/20:5(5Z,8Z,11Z,14Z,17Z)) => Cytidine monophosphate + CL(18:2(9Z,12Z)/20:3(8Z,11Z,14Z)/20:4(8Z,11Z,14Z,17Z)/20:5(5Z,8Z,11Z,14Z,17Z)); catalysed by Probable cardiolipin synthase (CMP-forming) (crls-1)

Linked pathways:
Glycolysis via Dihydroxyacetone phosphate

Proteins:
Probable glycerol-3-phosphate dehydrogenase 2 (gpdh-2, P34517); Probable cardiolipin synthase (CMP-forming) (crls-1, O01916); Uncharacterized protein (F13D11.3, Q19388); CDP-diacylglycerol--glycerol-3-phosphate 3-phosphatidyltransferase (pgs-1, Q9BL79); Phosphatidate cytidylyltransferase (cdgs-1, P53439); Putative 1-acyl-sn-glycerol-3-phosphate acyltransferase acl-1 (acl-1, Q93841); Probable glycerol-3-phosphate acyltransferase, mitochondrial (acl-6, Q22949)

Metabolites:
CDP-DG(18:2(9Z,12Z)/20:3(8Z,11Z,14Z)); CDP-DG(20:4(8Z,11Z,14Z,17Z)/20:5(5Z,8Z,11Z,14Z,17Z)); CL(18:2(9Z,12Z)/20:3(8Z,11Z,14Z)/20:4(8Z,11Z,14Z,17Z)/20:5(5Z,8Z,11Z,14Z,17Z)); Coenzyme A; Cytidine monophosphate; Cytidine triphosphate; Dihomo-gamma-Linolenoyl-CoA; Dihydroxyacetone phosphate; Glycerol 3-phosphate; Hydrogen Ion; LPA(18:2(9Z,12Z)/0:0); Linoleoyl-CoA; NAD; NADH; PA(18:2(9Z,12Z)/20:3(8Z,11Z,14Z)); PG(18:2(9Z,12Z)/20:3(8Z,11Z,14Z)); PGP(18:2(9Z,12Z)/20:3(8Z,11Z,14Z)); Phosphate; Pyrophosphate; Water

Description:
Cardiolipin (CL) is an important component of the inner mitochondrial membrane where it constitutes about 20% of the total lipid composition. It is essential for the optimal function of numerous enzymes that are involved in mitochondrial energy metabolism (Wikipedia). Cardiolipin biosynthesis occurs mainly in the mitochondria, but there also exists an alternative synthesis route for CDP-diacylglycerol that takes place in the endoplasmic reticulum. This second route may supplement this pathway. All membrane-localized enzymes are coloured dark green in the image. First, dihydroxyacetone phosphate (or glycerone phosphate) from glycolysis is used by the cytosolic enzyme glycerol-3-phosphate dehydrogenase [NAD(+)] to synthesize sn-glycerol 3-phosphate. Second, the mitochondrial outer membrane enzyme glycerol-3-phosphate acyltransferase esterifies an acyl-group to the sn-1 position of sn-glycerol 3-phosphate to form 1-acyl-sn-glycerol 3-phosphate (lysophosphatidic acid or LPA). Third, the enzyme 1-acyl-sn-glycerol-3-phosphate acyltransferase converts LPA into phosphatidic acid (PA or 1,2-diacyl-sn-glycerol 3-phosphate) by esterifying an acyl-group to the sn-2 position of the glycerol backbone. PA is then transferred to the inner mitochondrial membrane to continue cardiolipin synthesis. Fourth, magnesium-dependent phosphatidate cytidylyltransferase catalyzes the conversion of PA into CDP-diacylglycerol. Fifth, CDP-diacylglycerol--glycerol-3-phosphate 3-phosphatidyltransferase synthesizes phosphatidylglycerophosphate (PGP). Sixth, phosphatidylglycerophosphatase and protein-tyrosine phosphatase dephosphorylates PGP to form phosphatidylglycerol (PG). Last, cardiolipin synthase catalyzes the synthesis of cardiolipin by transferring a phosphatidyl group from a second CDP-diacylglycerol to PG.